One subsystem of AGORA2 Streptococcus agalactiae GB00557, a genome-scale metabolic model of Streptococcus agalactiae GB00557, version 2.01: 472 reactions and 120 genes.

1. Demand for ATP, Cytosolic
   ATP + H2O → ADP + H+ + phosphate  (cytosol)

2. DNA replication
   → DNA replication  (cytosol)
   Genes: SAG0329_RS119425 and (WP_000246611.1 or SAG0329_RS120065) and SAG0329_RS112005 and SAG0329_RS118820 and (WP_001152978.1 or SAG0329_RS120280) and unknown gene and (dnaA or SAG0329_RS116425) and SAG0329_RS111275 and (WP_032456210.1 or WP_000734875.1 or SAG0329_RS117405) and (gyrB or SAG0329_RS112775 or QOR44_RS03030) and SAG0329_RS115160 and unknown gene and SAG0329_RS118080 and SAG0329_RS110975 and SAG0329_RS113655 and SAG0329_RS111075 and SAG0329_RS116430 and (SAG0329_RS113780 or WP_000221690.1) and SAG0329_RS119430 and (QOR44_RS07790 or SAG0329_RS113775) and SAG0329_RS113225 and SAG0329_RS120375 and SAG0329_RS119495

3. Protein biosynthesis
   → Protein biosynthesis  (cytosol)
   Genes: SAG0329_RS114800 and SAG0329_RS116065 and SAG0329_RS118440 and SAG0329_RS114745 and SAG0329_RS112650 and SAG0329_RS114725 and SAG0329_RS116040 and SAG0329_RS112955 and SAG0329_RS112960 and SAG0329_RS112295 and SAG0329_RS111165 and SAG0329_RS114955 and SAG0329_RS110885 and SAG0329_RS114845 and SAG0329_RS114765 and SAG0329_RS116060 and SAG0329_RS112410 and SAG0329_RS114420 and SAG0329_RS120330 and SAG0329_RS114755 and SAG0329_RS112100 and SAG0329_RS114775 and SAG0329_RS116240 and SAG0329_RS114730 and (SAG0329_RS114780 or SAG0329_RS113035) and SAG0329_RS114165 and SAG0329_RS114735 and SAG0329_RS114835 and SAG0329_RS113420 and SAG0329_RS117275 and SAG0329_RS114810 and SAG0329_RS112415 and SAG0329_RS116590 and SAG0329_RS114770 and SAG0329_RS113230 and SAG0329_RS112470 and SAG0329_RS114750 and SAG0329_RS114710 and SAG0329_RS119050 and SAG0329_RS112445 and SAG0329_RS113995 and (SAG0329_RS115165 or fmt) and SAG0329_RS116225 and SAG0329_RS112840 and SAG0329_RS115500 and SAG0329_RS114740 and SAG0329_RS114115 and SAG0329_RS113415 and SAG0329_RS114785 and SAG0329_RS114795 and SAG0329_RS110890 and SAG0329_RS114830 and SAG0329_RS118975 and SAG0329_RS114790 and SAG0329_RS114715 and SAG0329_RS114805 and SAG0329_RS118755 and SAG0329_RS116370 and SAG0329_RS116070 and SAG0329_RS114945 and SAG0329_RS118145 and unknown gene and SAG0329_RS111450 and SAG0329_RS114760 and SAG0329_RS114105 and SAG0329_RS116075 and SAG0329_RS113220 and SAG0329_RS119315 and SAG0329_RS113920 and SAG0329_RS111605 and SAG0329_RS113425 and SAG0329_RS114720 and unknown gene and SAG0329_RS116480 and SAG0329_RS113950 and SAG0329_RS111610 and SAG0329_RS114425

4. RNA transcription
   → RNA transcription  (cytosol)
   Genes: (SAG0329_RS117410 or rpoD) and (WP_000754613.1 or SAG0329_RS117070) and SAG0329_RS114840 and SAG0329_RS112635 and SAG0329_RS112640 and SAG0329_RS116930 and unknown genes and SAG0329_RS118795 and SAG0329_RS114255 and SAG0329_RS118800 and SAG0329_RS114195 and SAG0329_RS118815

Boundary reactions, cytosol, leaves the system: 5-deoxyribose; 5-Methylthio-D-ribose; Hydroquinone; Sodium; Biotin; 5-Deoxyadenosine; teichuronic acid (GlcA + GalNac, 45 repeating unit).

Boundary reactions, cytosol, both ways: 4,5-dihydroxy-2,3-pentanedione; Produced biomass; Peptidoglycan polymer (n-1 subunits); Sulfur.

Boundary reactions, extracellular space, both ways: 1-hydroxy S-ibuprofen; 1-hydroxy S-ibuprofen-glucuronide; 1-OH-midazolam-glucuronide; 1-OH-midazolam; meso-2,6-Diaminoheptanedioate; 2-hydroxy-atorvastatin-acid / ortho-hydroxy-atorvastatin acid; 2-hydroxy-atorvastatin-acyl-glucuronide; 2-hydroxy-atorvastatin-lactone / ortho-hydroxy-atorvastatin lactone; 2-hydroxy-atorvastatin-lactone-glucuronide; 2-hydroxy-S-ibuprofen; 2-hydroxy S-ibuprofen-glucuronide; 2-Hydroxycarbamazepine; 2-Hydroxy Carbamazepine Glucuronide; 2-Hydroxymetronidazole; 2-Hydroxymetronidazole Glucuronide; 3-hydroxy S-ibuprofen; 3-hydroxy S-ibuprofen-glucuronide; 3-methoxy-acetaminophen; 3-Hydroxycarbamazepine; 3-Hydroxy Carbamazepine Glucuronide; 3-Hydroxydesloratadine; 3-Hydroxydesloratadine Glucuronide; 3-Hydroxy N-Desethylamiodarone (3-Hydroxy_MDEA) (M8); 3-Hydroxy N-Desethylamiodarone Glucuronide (3-Hydroxy_MDEA_Glc) (M15); 3-Hydroxymorphinan; 3-Hydroxymorphinan O-Glucuronide; 4-Amino-5-hydroxymethyl-2-methylpyrimidine; 4-Dehydroxytempol; 4-Dehydroxytempol 1-O-Glucuronide; 4-OH-midazolam-glucuronide; 4-Hydroxydiclofenac; 4-Hydroxydiclofenac Glucuronide; 4-Hydroxybenzyl Ketoprofen; 4-Hydroxybenzyl Ketoprofen Glucuronide; 4-Hydroxy Levamisole (M1); 4-Hydroxy Levamisole Glucuronide; 4-Hydroxymethamphetamine; 4-Hydroxymethamphetamine Glucuronide; 4-Hydroxypropanolol; 4-Hydroxypropranolol Glucuronide; 4-Hydroxytriazolam; 4-Hydroxy Triazolam Glucuronide; 4-Hydroxyvoriconazole; 4-Hydroxyvoriconazole Glucuronide; 4-OH-midazolam; 5-Hydroxy-Sulfapyridine; 5-Hydroxy-Sulfapyridine-O-Glucuronide; 5-hydroxy-fluvastatin; 5-hydroxy-fluvastatin-glucuronide; 6-beta-OH-gliclazide; 6-beta-OH-gliclazide-glucuronide; 6-hydroxy-fluvastatin; 6-hydroxy-fluvastatin-glucuronide; 7-beta-OH-gliclazide; 7-beta-OH-gliclazide-glucuronide; 7-hydroxy-Efavirenz; 7-hydroxy-Efavirenz Glucuronide; 8,14-Dihydroxyefavirenz; 8,14-Dihydroxyefavirenz Glucuronide; 8-hydroxy-Efavirenz; 8-hydroxy-Efavirenz Glucuronide; chenodeoxycholate; N-Hydroxylated Phenacetin; N-Hydroxylated Phenacetin Glucuronide; R-6-Hydroxywarfarin; R-6-Hydroxywarfarin Glucuronate; R-7-Hydroxywarfarin; R-7-Hydroxy Warfarin Glucuronate; R-8-Hydroxywarfarin; R-8-Hydroxywarfarin Glucuronate; S-4-Hydroxywarfarin; S-4-Hydroxywarfarin Glucuronate; S-6-Hydroxywarfarin; S-6-Hydroxywarfarin Glucuronate; Acetate; Acetyl 4-Aminobenzoylglycine; Acetyl 4-Aminobenzoylglycine Glucuronide; Acetaldehyde; N-acetyl-D-glucosamine; acetaminophen/ paracetamol; Acetaminophen Glucuronide; Acetaminophen glucuronide; N-acetylneuraminate; (R)-Acetoin; Adenine; Adenosylcobalamin; L-alanine; L-alanyl-L-aspartate; L-alanyl-L-glutamine; L-alanyl-L-glutamate; L-alanylglycine; L-alanyl-L-histidine; L-alanyl-L-leucine; L-alanyl-L-threonine; 4-Hydroxyalprazolam; 4-Hydroxyalprazolam Glucuronide; Alpha-Hydroxyalprazolam; Alpha-Hydroxyalprazolam Glucuronide; Desmethylalfentanil (AM14); Desmethylalfentanil Glucuronide (AM14 Glucuronide); AM1c (cyclosporine); AM1c-glucuronide (cyclosporine); N-(4-Hydroxyphenyl)Propanamide (AM5); N-(4-Hydroxyphenyl)Propanamide Glucuronide (AM5 Glucuronide); Desmethylnoralfentanil (AM6); Desmethylnoralfentanil Glucuronide (AM6 Glucuronide); Amiodarone; Carboxylamiodarone (M12); Carboxylamiodarone Glucuronide (M19); Amiodarone Glucuronide (M16); 4-Aminobenzoylglycine; 4-Aminobenzoylglycine Glucuronide; Oxidation Product Of M3 M6; Amantadine M6 Glucuronide; L-arabinose; Arbutin; L-arginine; Arsenobetaine; L-asparagine; L-aspartate; atorvastatin-acid; atorvastatin-acyl-glucuronide / G2; atorvastatin-ether-glucuronide -G1; atorvastatin-lactone; atorvastatin-lactone-ether-glucuronide / G3; (Bis-(P-Hydroxyphenyl)-Pyridyl-2-Methane; Bis-(P-Hydroxy-Phenyl)-Pyridyl-2-Methane Glucuronide; BILR 355; BILR M10; BILR M12; BILR M14; BILR M15; BILR M16; BILR M7; Bosentan; Bosentan Glucuronide; Biotin; benzoate; Benzoic Acid Glucuronide; calcium(2+); S-carboxy ibuprofen; S-carboxy ibuprofen glucuronide; Carbamazepine; Carbamazepine Glucuronide; Cadmium; CD6168; CD6168 Glucuronide; cellobiose; L-cysteinylglycine; Chloramphenicol.

Boundary reactions, extracellular space, both ways: Chloramphenicol 3-Glucuronide; Choline; Cholate; Choline sulfate; Citrate; Chloride; Celecoxib; Carboxycelecoxib; Carboxycelecoxib Glucuronide; Celecoxib Glucuronide; Clopidogrel Carboxylic Acid; Clopidogrel Acyl-Beta-D-Glucuronide; Carbon dioxide; Co2+; L-Carnitine; cerivastatin-M1; cerivastatin-M23; crotonobetaine; Cu2+; cerivastatin-M1-glucuronide; cerivastatin-M23-glucuronide; L-cysteine; Deaminated Amiodarone (M5); Deaminated Amiodarone Glucuronide (M14); Diclofenac; Diclofenac Acyl Glucuronide; deoxycholic acid; Di-N-Desethylamiodarone (DDEA); Di-N-Desethylamiodarone Glucuronide Conjugate (DDEA_Glc); Desmethylastemizole; Desmethylastemozole Glucuronide; Gemcitabine; 2,2-Difluorodeoxyuridine; glycochenodeoxycholate; 1,4-Dihydroxy-2-naphthoate; Diacetyl; Digoxin; Digoxin 16-Glucuronide; Deleobuvir; Deleobuvir Glucuronide; 5-O-Desmethyl Donepezil; 6-O-Desmethyldonepezil; Donepezil Metabolite M11; Donepezil Metabolite M12; Donepezil Metabolite M13; Donepezil Metabolite M14; Donepezil Metabolite M9; Etravarine Dihydroxylated (M4, M5, M6); Etravarine Dihydroxylated Glucuronide; Dihydroxyvoriconazole; Dihydroxyvoriconazole Glucuronide; 2-deoxy-D-ribose; Dextrorphan; Dextrorphan O-Glucuronide; Efavirenz; Efavirenz Glucuronide; Eltrombopag; Eltrombopag Glucuronide (M2); Eltrombopag M3 (Glucuronide Conjugate); Eltrombopag M4 (Glucuronide Conjugate); Estradiol c; Estriol c; Estrone cytosol; Ethanol; Ezetimibe; Ezetimibe Glucuronide; Fe2+; Fe3+; Ferrichrome; Folate; Formate; D-Fructose; fluvastatin; fluvstatin-glucuronide; des-isopropyl-dihydro-fluvastatin-tetranor; des-isopropyl-dihydro-fluvastatin-tetranor-glucuronide; D-Galactose; galactitol; D-Glucosamine; gamma-butyrobetaine; glycolaldehyde; glycocholate; glucuronide-conjugate of 3-methoxy-acetaminophen; D-glucose; D-glucuronate; L-glutamine; Galantamine; Galantamine Glucuronide; L-glutamate; Glycine; Glycyl-L-asparagine; Glycyl-L-aspartate; glycine betaine; Glycerol; Glycerol 3-phosphate; Gly-Cys; Glycyl-L-glutamine; Glycyl-L-glutamate; Glycylleucine; Glycyl-L-methionine; Glycylphenylalanine; Glycylproline; Glycyl-L-tyrosine; Gemfibrozil; Gemfibrozil 1-O-Beta-Glucuronide; Gemfibrozil M1 (4-Ring Hydroxylated Metabolite); Gemfibrozil M2 (Benzyl Alcohol Metabolite); Gemfibrozil M3 (Benzoic Acid Metabolite); M3 Glucuronide; M2 Glucuronide; M1 Glucuronide; glucuronide-thiomethyl-acetaminophen conjugate; proton; Water; Hydrogen sulfide; L-histidine; Hesperetin; Hesperetin 3,7-Diglucuronide; Hesperetin 3-O-Glucuronide (Aglycone Of Hesperidin); Hesperetin 3-O-Sulfate; Hesperetin 3-O-Glucuronide 7-Sulfate; Hesperetin 7-O-Glucuronide (Aglycone Of Hesperidin); Hesperetin 7-O-Sulfate; Hesperetin 7-O-Glucuronide 3-Sulfate; ibuprofen-S; ibuprofen acyl glucuronide; L-isoleucine; Indomethacin; Indomethacin Glucuronide; Indinavir; Indanyl Glucuronide M1; Isosorbide 5-Mononitrate; Isosorbide 5-Mononitrate 2-Beta-D-Glucuronide; potassium; Ketoprofen (2-(3-Benzoylphenyl)Propionic Acid); Ketoprofen Glucuronide; D-lactate; L-lactate; L-leucine; Losartan-E3174/ losartan-M6; Losartan; Losartan-N1-glucuronide; Losartan-M4 (glucuronide derivative); Losartan-N2-glucuronide / Losartan-M7; L-lysine; Maltose; Maltohexaose; maltotriose; D-Mannose; Midazolam.

Boundary reactions, extracellular space, both ways: Midazolam Glucuronide; Midazolam-Glucuronide; D-Methionine; L-methionine; L-methionyl-L-alanine; L-methionine-R-sulfoxide; L-Methionine Sulfoxide; magnesium; Misonidazole; Misonidazole Glucuronide; Mn2+; D-Mannitol; Menaquinone 7; Menaquinone 8; Morphine; Morphine 3-Glucuronide; Morphine 6-Glucuronide; Metronidazole; Metronidazole Beta-D-Glucuronide; Sodium; Nicotinate; Ammonium; Nisoldipine (M5); Nisoldipine (M5) Glucuronide; Norverapamil; Norverapamil Glucuronide; O2; O-Desmethylepigalantamine; O-Desmethylepigalantamine Glucuronide; O-Desmethylgalantamine; O-Desmethylgalantamine Glucuronide; Etravarine Monohydroxylated (M1, M2, M3); Etravarine Monohydroxylated Glucuronide (M7); P-Hydroxyphenobarbital; Phenobarbital O-Glucuronide; Ornithine; L-phenylalanine; Protoheme; p-hydroxyphenylpropionic acid; 3-(3-Hydroxyphenyl)Propionate Glucuronide; Phenacetin Glucuronide; hydrogenphosphate; (R)-Pantothenate; L-proline; Probenecid; Probenecid Acyl Beta-D-Glucuronide; Prontosil; Prontosil Glucuronide; Propranolol; Propranolol Glucuronide; Paroxetine Mi; Paroxetine Mii; Paroxetine Mii Glucuronide; Paroxetine Mi Glucuronide; Putrescine; pitavastatin; pitavastatin-glucuronide; pullulan (n=1200 repeat units, alpha-1,4 and alph-1,6 bounds); pravastatin; pravastatin glucuronide; Ubiquinone-8; R406; Lactam N-Glucuronide Of R406; R529; Glucuronide R529; Regorafenib; Repaglinide; Repaglinide Acyl-Beta-D-Glucuronide; D-ribose; Riboflavin; SKF 104557 (N-Despropyl Ropinirole); SKF 104557 Carbamyl Glucuronide; SKF 96990; SKF 96990 Glucuronide; Hydroxy Ropinirole; SKF 89124 Glucuronide; rosuvastatin; rosuvastatin-glucuronide; Salicin; Sb-611855 (Intermediate Of M3); Sb_Y (Intermediate Of M4); D-glucitol; SCH 488128; SCH 57871; SCH 57871 Glucuronide; L-serine; Nw 1689 (N-Dealkylated Safinamide); Nw 1689 Acyl Glucuronide; Sulfathiazole; Sulfathiazole Glucuronide; simvastatin-acyl-glucuronide; 2-Sulfamoylacetylphenol; 2-Sulfamoylacetylphenol Glucuronide; simvastatin dihydroxy acid form; SN-38; SN38 glucuronide; sulfate; Spermidine; Sulfinpyrazone; Sulfinpyrazone Glucuronide; Sulfinpyrazone Sulfone; Sulfinpyrazone Sulfone Glucuronide; Sitagliptin; Sitagliptin M3 (Ether Glucuronide Conjugate Of A Hydroxylated Derivative); Sitagliptin M4 (N-Carbomyl Glucuronide Conjugate); Succinate; Sucrose; N-(2-Methyl-3-Chlorophenyl)-Anthranilic Acid; Taurine; taurocholate; taurochenodeoxycholate; Taurodeoxycholic acid; Troglitazone; Troglitazone Glucuronide; Thiamin; L-threonine; thiomethyl-sulphoxide-conjugate-acetaminophen; Tolfenamic Acid; Tolfenamic Acid 1A; Tolfenamic Acid 1B; Tolfenamic Acid 1X; Tolfenamic Acid 2; Tolfenamic Acid 2A; Tolfenamic Acid 3; Tolfenamic Acid 4; N-(2-Hydroxymethyl-3-Chlorophenyl)-Anthranilic Acid; N-(2-Hydroxymethyl-3-Chloro-4-Hydroxyphenyl)-Anthranilic Acid; N-(2-Formyl-3-Chlorophenyl) Anthranilic Acid; N-(2-Methyl-3- Chloro-4-Hydroxyphenyl)-Anthranilic Acid; Tolfenamic Acid M4A; N-(2-Methyl-3-Chloro-5-Hydroxyphenyl)-Anthranilic Acid; Tolfenamic Acid M5A; Tolfenamic Acid M5B; N-(2-Carboxy-3-Chlorophenyl)-Anthranilic Acid; N-(2-Methyl-3-Chloro-4-Metoxyphenyl)-Anthranilic Acid; Telmisartan; Telmisartan Glucuronide; thiomethyl-conjugate-acetaminophen; Tolcapone; Tolcapone N-Acetyl Amino Metabolite; Tolcapone N-Acetyl Amino Glucuronide; Tolcapone Amine Derivative; Tolcapone Amine Glucuronide; Tolcapone 3-Beta-D-Glucuronide; Tempol 1-O-Glucuronide And 4-O-Glucoside; Tempol 4-O-Glucoside; Tempol 4-O-Glucuronide; Tempol Hydroxylamine; Trehalose; L-tryptophan.

Boundary reactions, extracellular space, both ways: thiomethyl-sulphoxide-acetaminophen-glucuronide; L-tyrosine; uracil; Urea; L-valine; Xanthine; Zinc.

Genes: SAG0329_RS119425, WP_000246611.1, SAG0329_RS120065, SAG0329_RS112005, SAG0329_RS118820, WP_001152978.1, SAG0329_RS120280, dnaA, SAG0329_RS116425, SAG0329_RS111275, WP_032456210.1, WP_000734875.1, SAG0329_RS117405, gyrB, SAG0329_RS112775, QOR44_RS03030, SAG0329_RS115160, SAG0329_RS118080, SAG0329_RS110975, SAG0329_RS113655, SAG0329_RS111075, SAG0329_RS116430, SAG0329_RS113780, WP_000221690.1, SAG0329_RS119430, QOR44_RS07790, SAG0329_RS113775, SAG0329_RS113225, SAG0329_RS120375, SAG0329_RS119495, SAG0329_RS114800, SAG0329_RS116065, SAG0329_RS118440, SAG0329_RS114745, SAG0329_RS112650, SAG0329_RS114725, SAG0329_RS116040, SAG0329_RS112955, SAG0329_RS112960, SAG0329_RS112295, SAG0329_RS111165, SAG0329_RS114955, SAG0329_RS110885, SAG0329_RS114845, SAG0329_RS114765, SAG0329_RS116060, SAG0329_RS112410, SAG0329_RS114420, SAG0329_RS120330, SAG0329_RS114755, SAG0329_RS112100, SAG0329_RS114775, SAG0329_RS116240, SAG0329_RS114730, SAG0329_RS114780, SAG0329_RS113035, SAG0329_RS114165, SAG0329_RS114735, SAG0329_RS114835, SAG0329_RS113420, SAG0329_RS117275, SAG0329_RS114810, SAG0329_RS112415, SAG0329_RS116590, SAG0329_RS114770, SAG0329_RS113230, SAG0329_RS112470, SAG0329_RS114750, SAG0329_RS114710, SAG0329_RS119050, SAG0329_RS112445, SAG0329_RS113995, SAG0329_RS115165, fmt, SAG0329_RS116225, SAG0329_RS112840, SAG0329_RS115500, SAG0329_RS114740, SAG0329_RS114115, SAG0329_RS113415, SAG0329_RS114785, SAG0329_RS114795, SAG0329_RS110890, SAG0329_RS114830, SAG0329_RS118975, SAG0329_RS114790, SAG0329_RS114715, SAG0329_RS114805, SAG0329_RS118755, SAG0329_RS116370, SAG0329_RS116070, SAG0329_RS114945, SAG0329_RS118145, SAG0329_RS111450, SAG0329_RS114760, SAG0329_RS114105, SAG0329_RS116075, SAG0329_RS113220, SAG0329_RS119315, SAG0329_RS113920, SAG0329_RS111605, SAG0329_RS113425, SAG0329_RS114720, SAG0329_RS116480, SAG0329_RS113950, SAG0329_RS111610, SAG0329_RS114425, SAG0329_RS117410, rpoD, WP_000754613.1, SAG0329_RS117070, SAG0329_RS114840, SAG0329_RS112635, SAG0329_RS112640, SAG0329_RS116930, SAG0329_RS118795, SAG0329_RS114255, SAG0329_RS118800, SAG0329_RS114195, SAG0329_RS118815

Subsystem: Exchange/demand reaction